Path2Models BMID000000141100: Atrazine degradation
Organism: Dickeya dadantii (strain Ech703)
1 reaction and 2 genes.
The model assigns no subsystems; reactions are grouped by the KEGG pathway of their KEGG reaction, so a group may be only a fragment of its pathway. Arrows are two-way because the pipeline did not curate directions.

1. urea-1-carboxylate amidohydrolase, EC 3.5.1.54
   3 H(+) + urea-1-carboxylate + H2O <-> 2 CO(2) + 2 NH4(+)  (intracellular)
   Genes: MetaCyc_GHJU_1166_MONOMER or MetaCyc_GHJU_2425_MONOMER
   KEGG R00005